Nucleotide metabolism - Clostridium sp. SY8519
KEGG pathway cls01232
Organism: Clostridium sp. SY8519 (Prokaryotes > Bacteria > Clostridia > Clostridium)
Projected from a reference pathway through KEGG orthologs, so not all of it need apply to this organism.
Only part of this genome's gene assignments is listed here.
Class: Pathway map

Guanine ribonucleotide biosynthesis, IMP => GDP,GTP (module M00050, partly present)
1. IMP => Xanthosine 5'-phosphate. IMP + NAD+ + H2O <=> Xanthosine 5'-phosphate + NADH + H+ (R01130, EC 1.1.1.205). Catalysed by IMP dehydrogenase: CXIVA_05570.
2. Xanthosine 5'-phosphate => GMP. ATP + Xanthosine 5'-phosphate + Ammonia <=> AMP + Diphosphate + GMP (R01230, EC 6.3.5.2). Catalysed by GMP synthase (glutamine-hydrolysing): CXIVA_04990. Alternatively: ATP + Xanthosine 5'-phosphate + L-Glutamine + H2O <=> AMP + Diphosphate + GMP + L-Glutamate (R01231, EC 6.3.5.2). Catalysed by GMP synthase (glutamine-hydrolysing): CXIVA_04990.
3. GMP <=> GDP. ATP + GMP <=> ADP + GDP (R00332, EC 2.7.4.8). Catalysed by guanylate kinase: CXIVA_11450, Gmk (CXIVA_22920).
4. GDP <=> GTP. Reaction R00330.

Adenine ribonucleotide degradation, AMP => Urate (module M00958, partly present)
1. AMP => IMP. Reaction R00181.
2. IMP => Inosine. IMP + H2O <=> Inosine + Orthophosphate (R01126, EC 3.1.3.5). Catalysed by 5'-nucleotidase: CXIVA_13630.
3. From the substrate of step 1: AMP => Adenosine. AMP + H2O <=> Adenosine + Orthophosphate (R00183, EC 3.1.3.5). Catalysed by 5'-nucleotidase: CXIVA_13630.
4. Adenosine => Inosine. Adenosine + H2O <=> Inosine + Ammonia (R01560, EC 3.5.4.4). Catalysed by purine-nucleoside/S-methyl-5'-thioadenosine phosphorylase / adenosine deaminase: CXIVA_20970.
5. Inosine <=> Hypoxanthine. Inosine + Orthophosphate <=> Hypoxanthine + alpha-D-Ribose 1-phosphate (R01863, EC 2.4.2.1). Catalysed by purine-nucleoside phosphorylase: CXIVA_24590; purine-nucleoside/S-methyl-5'-thioadenosine phosphorylase / adenosine deaminase: CXIVA_20970.
6. Hypoxanthine => Xanthine. Reaction R01768 or R01769.
7. Xanthine => Urate. Reaction R02103 or R02107.

Adenine ribonucleotide biosynthesis, IMP => ADP,ATP (module M00049, partly present)
1. IMP => N6-(1,2-Dicarboxyethyl)-AMP. GTP + IMP + L-Aspartate <=> GDP + Orthophosphate + N6-(1,2-Dicarboxyethyl)-AMP (R01135, EC 6.3.4.4). Catalysed by adenylosuccinate synthase: CXIVA_02660.
2. N6-(1,2-Dicarboxyethyl)-AMP => AMP. N6-(1,2-Dicarboxyethyl)-AMP <=> Fumarate + AMP (R01083, EC 4.3.2.2). Catalysed by adenylosuccinate lyase: PurB (CXIVA_14420), CXIVA_24910.
3. AMP <=> ADP. ATP + AMP <=> 2 ADP (R00127, EC 2.7.4.3). Catalysed by adenylate kinase: CXIVA_18100.
4. ADP <=> ATP. Reaction R00331.

Pyrimidine ribonucleotide biosynthesis, UMP => UDP/UTP,CDP/CTP (module M00052, partly present)
1. UMP <=> UDP. ATP + UMP <=> ADP + UDP (R00158, EC 2.7.4.22). Catalysed by uridylate kinase: PyrH (CXIVA_23530).
2. UDP <=> UTP. Reaction R00156.
3. UTP => CTP. ATP + UTP + Ammonia <=> ADP + Orthophosphate + CTP (R00571, EC 6.3.4.2). Catalysed by CTP synthase: CXIVA_03720. Alternatively: ATP + UTP + L-Glutamine + H2O <=> ADP + Orthophosphate + CTP + L-Glutamate (R00573, EC 6.3.4.2). Catalysed by CTP synthase: CXIVA_03720.
4. CTP <=> CDP. Reaction R00570.

Guanine ribonucleotide degradation, GMP => Urate (module M00959, partly present)
1. GMP => Guanosine. GMP + H2O <=> Guanosine + Orthophosphate (R01227, EC 3.1.3.5). Catalysed by 5'-nucleotidase: CXIVA_13630.
2. Guanosine <=> Guanine. Guanosine + Orthophosphate <=> Guanine + alpha-D-Ribose 1-phosphate (R02147, EC 2.4.2.1). Catalysed by purine-nucleoside phosphorylase: CXIVA_24590; purine-nucleoside/S-methyl-5'-thioadenosine phosphorylase / adenosine deaminase: CXIVA_20970.
3. Guanine => Xanthine. Reaction R01676.
4. Xanthine => Urate. Reaction R02103 or R02107.

Further reactions
- dUTP => dUMP. dUTP + H2O <=> dUMP + Diphosphate (R02100, EC 3.6.1.23). Catalysed by dUTP diphosphatase: CXIVA_21050.
- dUMP => dTMP. dUMP + 5,10-Methylenetetrahydrofolate <=> Dihydrofolate + dTMP (R02101, EC 2.1.1.45). Catalysed by thymidylate synthase: ThyA (CXIVA_16480).
- Adenine => Hypoxanthine. Adenine + H2O <=> Hypoxanthine + Ammonia (R01244, EC 3.5.4.2). Catalysed by adenine deaminase: AdeC_(BS) (CXIVA_20340).
- Hypoxanthine => IMP. IMP + Diphosphate <=> Hypoxanthine + 5-Phospho-alpha-D-ribose 1-diphosphate (R01132, EC 2.4.2.8). Catalysed by hypoxanthine phosphoribosyltransferase: CXIVA_11850.
- dGTP => Deoxyguanosine. dGTP + H2O <=> Deoxyguanosine + Triphosphate (R01856, EC 3.1.5.1). Catalysed by dGTPase: CXIVA_24660.
- dGMP => Deoxyguanosine. dGMP + H2O <=> Deoxyguanosine + Orthophosphate (R01968, EC 3.1.3.5, 3.1.3.89). Catalysed by 5'-nucleotidase: CXIVA_13630; 5'-deoxynucleotidase: CXIVA_06190.
- Deoxyguanosine <=> Guanine. Deoxyguanosine + Orthophosphate <=> Guanine + 2-Deoxy-D-ribose 1-phosphate (R01969, EC 2.4.2.1). Catalysed by purine-nucleoside phosphorylase: CXIVA_24590.
- Guanine => GMP. GMP + Diphosphate <=> Guanine + 5-Phospho-alpha-D-ribose 1-diphosphate (R01229, EC 2.4.2.22, 2.4.2.8). Catalysed by hypoxanthine phosphoribosyltransferase: CXIVA_11850; xanthine phosphoribosyltransferase: CXIVA_22280.
- dGMP <=> dGDP. ATP + dGMP <=> ADP + dGDP (R02090, EC 2.7.4.8). Catalysed by guanylate kinase: CXIVA_11450, Gmk.
- Uracil => UMP. UMP + Diphosphate <=> Uracil + 5-Phospho-alpha-D-ribose 1-diphosphate (R00966, EC 2.4.2.9). Catalysed by uracil phosphoribosyltransferase: CXIVA_14280.
- UMP => Uridine. UMP + H2O <=> Uridine + Orthophosphate (R00963, EC 3.1.3.5). Catalysed by 5'-nucleotidase: CXIVA_13630.
- Uridine => UMP. ATP + Uridine <=> ADP + UMP (R00964, EC 2.7.1.48). Catalysed by uridine kinase: Udk (CXIVA_24620).
- Uridine => UMP. GTP + Uridine <=> GDP + UMP (R00968, EC 2.7.1.48). Catalysed by uridine kinase: Udk.
- Uridine <=> Uracil. Uridine + Orthophosphate <=> Uracil + alpha-D-Ribose 1-phosphate (R01876, EC 2.4.2.3). Catalysed by uridine phosphorylase: Udp (CXIVA_00440).
- CMP => Cytidine. CMP + H2O <=> Cytidine + Orthophosphate (R00511, EC 3.1.3.5). Catalysed by 5'-nucleotidase: CXIVA_13630.
- Cytidine => CMP. ATP + Cytidine <=> ADP + CMP (R00513, EC 2.7.1.48). Catalysed by uridine kinase: Udk.
- CMP <=> CDP. ATP + CMP <=> ADP + CDP (R00512, EC 2.7.4.25). Catalysed by CMP/dCMP kinase: CXIVA_23270.
- Cytidine => CMP. GTP + Cytidine <=> GDP + CMP (R00517, EC 2.7.1.48). Catalysed by uridine kinase: Udk.
- Cytidine => Uridine. Cytidine + H2O <=> Uridine + Ammonia (R01878, EC 3.5.4.5). Catalysed by cytidine deaminase: CXIVA_24030.
- dCMP => dUMP. dCMP + H2O <=> dUMP + Ammonia (R01663, EC 3.5.4.12). Catalysed by dCMP deaminase: CXIVA_08570.
- dUMP => Deoxyuridine. dUMP + H2O <=> Deoxyuridine + Orthophosphate (R02102, EC 3.1.3.5, 3.1.3.89). Catalysed by 5'-nucleotidase: CXIVA_13630; 5'-deoxynucleotidase: CXIVA_06190.
- dCMP => Deoxycytidine. dCMP + H2O <=> Deoxycytidine + Orthophosphate (R01664, EC 3.1.3.5, 3.1.3.89). Catalysed by 5'-nucleotidase: CXIVA_13630; 5'-deoxynucleotidase: CXIVA_06190.
- dCMP <=> dCDP. ATP + dCMP <=> ADP + dCDP (R01665, EC 2.7.4.25). Catalysed by CMP/dCMP kinase: CXIVA_23270.
- Deoxycytidine => Deoxyuridine. Deoxycytidine + H2O <=> Deoxyuridine + Ammonia (R02485, EC 3.5.4.5). Catalysed by cytidine deaminase: CXIVA_24030.
- dTMP => Thymidine. dTMP + H2O <=> Thymidine + Orthophosphate (R01569, EC 3.1.3.5, 3.1.3.89). Catalysed by 5'-nucleotidase: CXIVA_13630; 5'-deoxynucleotidase: CXIVA_06190.
- dTTP => dTMP. dTTP + H2O <=> dTMP + Diphosphate (R11323, EC 3.6.1.-). Catalysed by nucleoside triphosphate pyrophosphatase: Maf_(BS) (CXIVA_21370).
- Adenosine <=> Adenine. Adenosine + Orthophosphate <=> Adenine + alpha-D-Ribose 1-phosphate (R01561, EC 2.4.2.1). Catalysed by purine-nucleoside phosphorylase: CXIVA_24590; purine-nucleoside/S-methyl-5'-thioadenosine phosphorylase / adenosine deaminase: CXIVA_20970.
- Xanthine => Xanthosine 5'-phosphate. Xanthosine 5'-phosphate + Diphosphate <=> Xanthine + 5-Phospho-alpha-D-ribose 1-diphosphate (R02142, EC 2.4.2.22, 2.4.2.8). Catalysed by hypoxanthine phosphoribosyltransferase: CXIVA_11850; xanthine phosphoribosyltransferase: CXIVA_22280.
- Xanthosine 5'-phosphate => Xanthosine. Xanthosine 5'-phosphate + H2O <=> Xanthosine + Orthophosphate (R02719, EC 3.1.3.5). Catalysed by 5'-nucleotidase: CXIVA_13630.
- Xanthosine <=> Xanthine. Xanthosine + Orthophosphate <=> Xanthine + alpha-D-Ribose 1-phosphate (R02297, EC 2.4.2.1). Catalysed by purine-nucleoside phosphorylase: CXIVA_24590.
- ATP => dATP. ATP + Formate <=> dATP + CO2 + H2O (R11634, EC 1.1.98.6). Catalysed by ribonucleoside-triphosphate reductase (formate): NrdD (CXIVA_05220), NrdD (CXIVA_13410).
- GTP => dGTP. GTP + Formate <=> dGTP + CO2 + H2O (R11633, EC 1.1.98.6). Catalysed by ribonucleoside-triphosphate reductase (formate): NrdD.
- UTP => UMP. UTP + H2O <=> UMP + Diphosphate (R00662, EC 3.6.1.-). Catalysed by nucleoside triphosphate pyrophosphatase: Maf_(BS).
- UTP => dUTP. UTP + Formate <=> dUTP + CO2 + H2O (R11635, EC 1.1.98.6). Catalysed by ribonucleoside-triphosphate reductase (formate): NrdD.
- CTP => CMP. CTP + H2O <=> CMP + Diphosphate (R00515, EC 3.6.1.-). Catalysed by nucleoside triphosphate pyrophosphatase: Maf_(BS).
- CTP => dCTP. CTP + Formate <=> dCTP + CO2 + H2O (R11636, EC 1.1.98.6). Catalysed by ribonucleoside-triphosphate reductase (formate): NrdD.
- XTP => Xanthosine 5'-phosphate. XTP + H2O <=> Xanthosine 5'-phosphate + Diphosphate (R02720, EC 3.6.1.66). Catalysed by XTP/dITP diphosphohydrolase: CXIVA_01010.
- dITP => 2'-Deoxyinosine 5'-phosphate. dITP + H2O <=> 2'-Deoxyinosine 5'-phosphate + Diphosphate (R03531, EC 3.6.1.66). Catalysed by XTP/dITP diphosphohydrolase: CXIVA_01010.
- 2'-Deoxyinosine 5'-phosphate => Deoxyinosine. 2'-Deoxyinosine 5'-phosphate + H2O <=> Deoxyinosine + Orthophosphate (R12958, EC 3.1.3.5, 3.1.3.89). Catalysed by 5'-nucleotidase: CXIVA_13630; 5'-deoxynucleotidase: CXIVA_06190.
- Deoxyinosine <=> Hypoxanthine. Deoxyinosine + Orthophosphate <=> Hypoxanthine + 2-Deoxy-D-ribose 1-phosphate (R02748, EC 2.4.2.1). Catalysed by purine-nucleoside phosphorylase: CXIVA_24590.
- dAMP <=> dADP. ATP + dAMP <=> ADP + dADP (R01547, EC 2.7.4.3). Catalysed by adenylate kinase: CXIVA_18100.
- dAMP => Deoxyadenosine. dAMP + H2O <=> Deoxyadenosine + Orthophosphate (R02088, EC 3.1.3.5, 3.1.3.89). Catalysed by 5'-nucleotidase: CXIVA_13630; 5'-deoxynucleotidase: CXIVA_06190.
- Deoxyadenosine <=> Adenine. Deoxyadenosine + Orthophosphate <=> Adenine + 2-Deoxy-D-ribose 1-phosphate (R02557, EC 2.4.2.1). Catalysed by purine-nucleoside phosphorylase: CXIVA_24590.
